SRR9274614.asm1 (Gibbons-Lab/2021_microbiome_course_data): Glycerophospholipid metabolism
Organism: an organism or community that the file does not name
86 reactions and 9 genes.
The model file names no subsystems; reactions are grouped by the subsystem or pathway that their identifiers have in BiGG, VMH, KEGG or MetaCyc, so a group may be only a fragment of its pathway.

1. 2-acyl-glycerophospho-ethanolamine acyltransferase (n-C14:0)
   2-Acyl-sn-glycero-3-phosphoethanolamine (n-C14:0) + ATP + Tetradecanoate (n-C14:0) -> AMP + Phosphatidylethanolamine (ditetradecanoyl, n-C14:0) + Diphosphate  (cytosol)
   Genes: k141_37_19
   MetaNetX MNXR94758

2. 2-acyl-glycerophospho-ethanolamine acyltransferase (n-C14:1)
   2-Acyl-sn-glycero-3-phosphoethanolamine (n-C14:1) + ATP + Tetradecenoate (n-C14:1) -> AMP + Phosphatidylethanolamine (ditetradec-7-enoyl, n-C14:1) + Diphosphate  (cytosol)
   Genes: k141_37_19
   MetaNetX MNXR94759

3. 2-acyl-glycerophospho-ethanolamine acyltransferase (n-C16:0), EC 2.3.1.40
   2-Acyl-sn-glycero-3-phosphoethanolamine (n-C16:0) + ATP + Hexadecanoate (n-C16:0) -> AMP + Phosphatidylethanolamine (dihexadecanoyl, n-C16:0) + Diphosphate  (cytosol)
   Genes: k141_37_19
   MetaNetX MNXR94760

4. 2-acyl-glycerophospho-ethanolamine acyltransferase (n-C16:1)
   2-Acyl-sn-glycero-3-phosphoethanolamine (n-C16:1) + ATP + Hexadecenoate (n-C16:1) -> AMP + Phosphatidylethanolamine (dihexadec-9enoyl, n-C16:1) + Diphosphate  (cytosol)
   Genes: k141_37_19
   MetaNetX MNXR94761

5. 2-acyl-glycerophospho-ethanolamine acyltransferase (n-C18:0), EC 2.3.1.40
   2-Acyl-sn-glycero-3-phosphoethanolamine (n-C18:0) + ATP + Octadecanoate (n-C18:0) -> AMP + Phosphatidylethanolamine (dioctadecanoyl, n-C18:0) + Diphosphate  (cytosol)
   Genes: k141_37_19
   MetaNetX MNXR94762

6. 2-acyl-glycerophospho-ethanolamine acyltransferase (n-C18:1)
   2-Acyl-sn-glycero-3-phosphoethanolamine (n-C18:1) + ATP + Octadecenoate (n-C18:1) -> AMP + Phosphatidylethanolamine (dioctadec-11-enoyl, n-C18:1) + Diphosphate  (cytosol)
   Genes: k141_37_19
   MetaNetX MNXR94763

7. 2-acyl-glycerophospho-glycerol acyltransferase (n-C14:0)
   2-Acyl-sn-glycero-3-phosphoglycerol (n-C14:0) + ATP + Tetradecanoate (n-C14:0) -> AMP + Phosphatidylglycerol (ditetradecanoyl, n-C14:0) + Diphosphate  (cytosol)
   Genes: k141_37_19
   MetaNetX MNXR94772

8. 2-acyl-glycerophospho-glycerol acyltransferase (n-C14:1)
   2-Acyl-sn-glycero-3-phosphoglycerol (n-C14:1) + ATP + Tetradecenoate (n-C14:1) -> AMP + Phosphatidylglycerol (ditetradec-7-enoyl, n-C14:1) + Diphosphate  (cytosol)
   Genes: k141_37_19
   MetaNetX MNXR94773

9. 2-acyl-glycerophospho-glycerol acyltransferase (n-C16:0)
   2-Acyl-sn-glycero-3-phosphoglycerol (n-C16:0) + ATP + Hexadecanoate (n-C16:0) -> AMP + Phosphatidylglycerol (dihexadecanoyl, n-C16:0) + Diphosphate  (cytosol)
   Genes: k141_37_19
   MetaNetX MNXR94774

10. 2-acyl-glycerophospho-glycerol acyltransferase (n-C16:1)
   2-Acyl-sn-glycero-3-phosphoglycerol (n-C16:1) + ATP + Hexadecenoate (n-C16:1) -> AMP + Phosphatidylglycerol (dihexadec-9-enoyl, n-C16:1) + Diphosphate  (cytosol)
   Genes: k141_37_19
   MetaNetX MNXR94775

11. 2-acyl-glycerophospho-glycerol acyltransferase (n-C18:0)
   2-Acyl-sn-glycero-3-phosphoglycerol (n-C18:0) + ATP + Octadecanoate (n-C18:0) -> AMP + Phosphatidylglycerol (dioctadecanoyl, n-C18:0) + Diphosphate  (cytosol)
   Genes: k141_37_19
   MetaNetX MNXR94776

12. 2-acyl-glycerophospho-glycerol acyltransferase (n-C18:1)
   2-Acyl-sn-glycero-3-phosphoglycerol (n-C18:1) + ATP + Octadecenoate (n-C18:1) -> AMP + Phosphatidylglycerol (dioctadec-11-enoyl, n-C18:1) + Diphosphate  (cytosol)
   Genes: k141_37_19
   MetaNetX MNXR94777

13. Diacylglycerol kinase (n-C14:0)
   1,2-Diacyl-sn-glycerol (ditetradecanoyl, n-C14:0) + ATP -> ADP + H+ + 1,2-ditetradecanoyl-sn-glycerol 3-phosphate  (cytosol)
   MetaNetX MNXR97092

14. CDP-diacylglycerol synthetase (n-C14:0), EC 2.7.7.41
   CTP + H+ + 1,2-ditetradecanoyl-sn-glycerol 3-phosphate -> CDP-1,2-ditetradecanoylglycerol + Diphosphate  (cytosol)
   Genes: k141_111_27
   MetaNetX MNXR97155

15. Phosphatidylglycerol synthase (n-C14:0)
   CDP-1,2-ditetradecanoylglycerol + Glycerol 3-phosphate -> CMP + H+ + Phosphatidylglycerophosphate (ditetradecanoyl, n-C14:0)  (cytosol)
   Genes: k141_111_16 or k141_42_39
   MetaNetX MNXR102590

16. Diacylglycerol kinase (n-C14:1)
   1,2-Diacyl-sn-glycerol (ditetradec-7-enoyl, n-C14:1) + ATP -> ADP + H+ + 1,2-ditetradec-7-enoyl-sn-glycerol 3-phosphate  (cytosol)
   MetaNetX MNXR97093

17. CDP-diacylglycerol synthetase (n-C14:1), EC 2.7.7.41
   CTP + H+ + 1,2-ditetradec-7-enoyl-sn-glycerol 3-phosphate -> CDP-1,2-ditetradec-7-enoylglycerol + Diphosphate  (cytosol)
   Genes: k141_111_27
   MetaNetX MNXR97156

18. Phosphatidylglycerol synthase (n-C14:1)
   CDP-1,2-ditetradec-7-enoylglycerol + Glycerol 3-phosphate -> CMP + H+ + Phosphatidylglycerophosphate (ditetradec-7-enoyl, n-C14:1)  (cytosol)
   Genes: k141_111_16 or k141_42_39
   MetaNetX MNXR102591

19. Diacylglycerol kinase (n-C16:0), EC 2.7.1.107
   1,2-Diacyl-sn-glycerol (dihexadecanoyl, n-C16:0) + ATP -> ADP + H+ + 1,2-dihexadecanoyl-sn-glycerol 3-phosphate  (cytosol)
   Genes: k141_133_151
   MetaNetX MNXR97094

20. CDP-diacylglycerol synthetase (n-C16:0), EC 2.7.7.41
   CTP + H+ + 1,2-dihexadecanoyl-sn-glycerol 3-phosphate -> CDP-1,2-dihexadecanoylglycerol + Diphosphate  (cytosol)
   Genes: k141_111_27
   MetaNetX MNXR97157

21. Phosphatidylglycerol synthase (n-C16:0), EC 2.7.8.5
   CDP-1,2-dihexadecanoylglycerol + Glycerol 3-phosphate -> CMP + H+ + Phosphatidylglycerophosphate (dihexadecanoyl, n-C16:0)  (cytosol)
   Genes: k141_111_16 or k141_42_39
   MetaNetX MNXR102592

22. Phosphatidylglycerol phosphate phosphatase (n-C16:0), EC 3.1.3.27
   H2O + Phosphatidylglycerophosphate (dihexadecanoyl, n-C16:0) -> Phosphatidylglycerol (dihexadecanoyl, n-C16:0) + Phosphate  (cytosol)
   Genes: k141_71_8
   MetaNetX MNXR102563

23. Diacylglycerol kinase (n-C16:1)
   1,2-Diacyl-sn-glycerol (dihexadec-9-enoyl, n-C16:1) + ATP -> ADP + H+ + 1,2-dihexadec-9-enoyl-sn-glycerol 3-phosphate  (cytosol)
   MetaNetX MNXR97097

24. CDP-diacylglycerol synthetase (n-C16:1), EC 2.7.7.41
   CTP + H+ + 1,2-dihexadec-9-enoyl-sn-glycerol 3-phosphate -> CDP-1,2-dihexadec-9-enoylglycerol + Diphosphate  (cytosol)
   Genes: k141_111_27
   MetaNetX MNXR97159

25. Phosphatidylglycerol synthase (n-C16:1), EC 2.7.8.5
   CDP-1,2-dihexadec-9-enoylglycerol + Glycerol 3-phosphate -> CMP + H+ + Phosphatidylglycerophosphate (dihexadec-9-enoyl, n-C16:1)  (cytosol)
   Genes: k141_111_16 or k141_42_39
   MetaNetX MNXR102594

26. Diacylglycerol kinase (n-C18:0)
   1,2-Diacyl-sn-glycerol (dioctadecanoyl, n-C18:0) + ATP -> ADP + H+ + 1,2-dioctadecanoyl-sn-glycerol 3-phosphate  (cytosol)
   MetaNetX MNXR97098

27. CDP-diacylglycerol synthetase (n-C18:0), EC 2.7.7.41
   CTP + H+ + 1,2-dioctadecanoyl-sn-glycerol 3-phosphate -> CDP-1,2-dioctadecanoylglycerol + Diphosphate  (cytosol)
   Genes: k141_111_27
   MetaNetX MNXR97160

28. Phosphatidylglycerol synthase (n-C18:0), EC 2.7.8.5
   CDP-1,2-dioctadecanoylglycerol + Glycerol 3-phosphate -> CMP + H+ + Phosphatidylglycerophosphate (dioctadecanoyl, n-C18:0)  (cytosol)
   Genes: k141_111_16 or k141_42_39
   MetaNetX MNXR102595

29. Diacylglycerol kinase (n-C18:1)
   1,2-Diacyl-sn-glycerol (dioctadec-11-enoyl, n-C18:1) + ATP -> ADP + H+ + 1,2-dioctadec-11-enoyl-sn-glycerol 3-phosphate  (cytosol)
   MetaNetX MNXR97100

30. CDP-diacylglycerol synthetase (n-C18:1), EC 2.7.7.41
   CTP + H+ + 1,2-dioctadec-11-enoyl-sn-glycerol 3-phosphate -> CDP-1,2-dioctadec-11-enoylglycerol + Diphosphate  (cytosol)
   Genes: k141_111_27
   MetaNetX MNXR97161

31. Phosphatidylglycerol synthase (n-C18:1), EC 2.7.8.5
   CDP-1,2-dioctadec-11-enoylglycerol + Glycerol 3-phosphate -> CMP + H+ + Phosphatidylglycerophosphate (dioctadec-11-enoyl, n-C18:1)  (cytosol)
   Genes: k141_111_16 or k141_42_39
   MetaNetX MNXR102596

32. Glycerol 3 phosphate dehydrogenase  NAD, EC 1.1.1.8, 1.1.1.94
   Dihydroxyacetone phosphate + H+ + NADH <-> Glycerol 3-phosphate + NAD+  (cytosol)
   Genes: k141_133_198
   Rhea 11092, 11093; KEGG R00842; MetaNetX MNXR99876

33. Glycerol-3-phosphate acyltransferase (C12:0), EC 2.3.1.15
   Dodecanoyl-ACP (n-C12:0ACP) + Glycerol 3-phosphate -> 1-dodecanoyl-sn-glycerol 3-phosphate + Acyl carrier protein  (cytosol)
   MetaNetX MNXR99854

34. 1-tetradecanoyl-sn-glycerol 3-phosphate O-acyltransferase (n-C12:0), EC 2.3.1.51
   1-dodecanoyl-sn-glycerol 3-phosphate + Dodecanoyl-ACP (n-C12:0ACP) -> Acyl carrier protein + 1,2-didodecanoyl-sn-glycerol 3-phosphate  (cytosol)
   Genes: k141_42_28
   MetaNetX MNXR95558

35. CDP-diacylglycerol synthetase (n-C12:0), EC 2.7.7.41
   CTP + H+ + 1,2-didodecanoyl-sn-glycerol 3-phosphate -> CDP-1,2-didodecanoylglycerol + Diphosphate  (cytosol)
   Genes: k141_111_27
   MetaNetX MNXR97154

36. Phosphatidylglycerol synthase (n-C12:0), EC 2.7.8.5
   CDP-1,2-didodecanoylglycerol + Glycerol 3-phosphate -> CMP + H+ + Phosphatidylglycerophosphate (didodecanoyl, n-C12:0)  (cytosol)
   Genes: k141_111_16 or k141_42_39
   MetaNetX MNXR102589

37. Glycerol-3-phosphate acyltransferase (C14:1), EC 2.3.1.15
   Glycerol 3-phosphate + Cis-tetradec-7-enoyl-[acyl-carrier protein] (n-C14:1) -> 1-tetradec-7-enoyl-sn-glycerol 3-phosphate + Acyl carrier protein  (cytosol)
   MetaNetX MNXR99856

38. 1-tetradec-7-enoyl-sn-glycerol 3-phosphate O-acyltransferase (n-C14:1), EC 2.3.1.51
   1-tetradec-7-enoyl-sn-glycerol 3-phosphate + Cis-tetradec-7-enoyl-[acyl-carrier protein] (n-C14:1) -> Acyl carrier protein + 1,2-ditetradec-7-enoyl-sn-glycerol 3-phosphate  (cytosol)
   Genes: k141_42_28
   MetaNetX MNXR95560

39. Glycerol-3-phosphate acyltransferase (C16:1), EC 2.3.1.15
   Glycerol 3-phosphate + Cis-hexadec-9-enoyl-[acyl-carrier protein] (n-C16:1) -> 1-hexadec-9-enoyl-sn-glycerol 3-phosphate + Acyl carrier protein  (cytosol)
   MetaNetX MNXR99859

40. 1-hexadec-7-enoyl-sn-glycerol 3-phosphate O-acyltransferase (n-C16:1), EC 2.3.1.51
   1-hexadec-9-enoyl-sn-glycerol 3-phosphate + Cis-hexadec-9-enoyl-[acyl-carrier protein] (n-C16:1) -> Acyl carrier protein + 1,2-dihexadec-9-enoyl-sn-glycerol 3-phosphate  (cytosol)
   Genes: k141_42_28
   MetaNetX MNXR95564

41. Glycerophosphodiester phosphodiesterase (Glycerophosphoethanolamine), EC 3.1.4.2, 3.1.4.46
   Sn-Glycero-3-phosphoethanolamine + H2O -> Ethanolamine + Glycerol 3-phosphate + H+  (cytosol)
   Genes: k141_133_139
   Rhea 29319, 29320; KEGG R01470; MetaNetX MNXR100411

42. Lysophospholipase L2 (2-acylglycerophosphoglycerol, n-C12:0)
   2-Acyl-sn-glycero-3-phosphoglycerol (n-C12:0) + H2O -> Dodecanoate (n-C12:0) + Glycerophosphoglycerol + H+  (cytosol)
   MetaNetX MNXR101190

43. 2-acyl-glycerophospho-ethanolamine acyltransferase (n-C12:0)
   2-Acyl-sn-glycero-3-phosphoethanolamine (n-C12:0) + ATP + Dodecanoate (n-C12:0) -> AMP + Phosphatidylethanolamine (didodecanoyl, n-C12:0) + Diphosphate  (cytosol)
   Genes: k141_37_19
   MetaNetX MNXR94757

44. 2-acyl-glycerophospho-glycerol acyltransferase (n-C12:0)
   2-Acyl-sn-glycero-3-phosphoglycerol (n-C12:0) + ATP + Dodecanoate (n-C12:0) -> AMP + Phosphatidylglycerol (didodecanoyl, n-C12:0) + Diphosphate  (cytosol)
   Genes: k141_37_19
   MetaNetX MNXR94771

45. Glycerophosphodiester phosphodiesterase (Glycerophosphoglycerol), EC 3.1.4.46
   Glycerophosphoglycerol + H2O -> Glycerol 3-phosphate + Glycerol + H+  (cytosol)
   Genes: k141_133_139
   MetaNetX MNXR100413

46. Phosphatidate phosphatase (periplasmic, n-C14:1)
   H2O + 1,2-ditetradec-7-enoyl-sn-glycerol 3-phosphate -> 1,2-Diacyl-sn-glycerol (ditetradec-7-enoyl, n-C14:1) + Phosphate  (periplasm)
   MetaNetX MNXR102349

47. Phosphatidate phosphatase (periplasmic, n-C16:1)
   H2O + 1,2-dihexadec-9-enoyl-sn-glycerol 3-phosphate -> 1,2-Diacyl-sn-glycerol (dihexadec-9-enoyl, n-C16:1) + Phosphate  (periplasm)
   MetaNetX MNXR102353

48. Phosphatidylglycerol phosphate phosphatase (periplasm, n-C14:0), EC 3.1.3.27
   H2O + Phosphatidylglycerophosphate (didodecanoyl, n-C12:0) -> Phosphatidylglycerol (didodecanoyl, n-C12:0) + Phosphate  (periplasm)
   MetaNetX MNXR102560

49. Phospholipase A1 (phosphatidylglycerol, n-C12:0) (periplasm)
   H2O + Phosphatidylglycerol (didodecanoyl, n-C12:0) -> 2-Acyl-sn-glycero-3-phosphoglycerol (n-C12:0) + Dodecanoate (n-C12:0) + H+  (periplasm)
   MetaNetX MNXR102981

50. Phosphatidylglycerol phosphate phosphatase (periplasm, n-C14:0)
   H2O + Phosphatidylglycerophosphate (ditetradecanoyl, n-C14:0) -> Phosphatidylglycerol (ditetradecanoyl, n-C14:0) + Phosphate  (periplasm)
   MetaNetX MNXR102561

51. Cardiolipin synthase (periplasmic, n-C14:0)
   2 Phosphatidylglycerol (ditetradecanoyl, n-C14:0) <-> Cardiolipin (tetratetradecanoyl, n-C14:0) + Glycerol  (periplasm)
   MetaNetX MNXR96782

52. Cardiolipin hydrolase (periplasm, n-C14:0)
   Cardiolipin (tetratetradecanoyl, n-C14:0) + H2O -> H+ + 1,2-ditetradecanoyl-sn-glycerol 3-phosphate + Phosphatidylglycerol (ditetradecanoyl, n-C14:0)  (periplasm)
   MetaNetX MNXR96775

53. Phosphatidate phosphatase (periplasmic, n-C14:0)
   H2O + 1,2-ditetradecanoyl-sn-glycerol 3-phosphate -> 1,2-Diacyl-sn-glycerol (ditetradecanoyl, n-C14:0) + Phosphate  (periplasm)
   MetaNetX MNXR102348

54. Phospholipase A1 (phosphatidylglycerol, n-C14:0) (periplasm)
   H2O + Phosphatidylglycerol (ditetradecanoyl, n-C14:0) -> 2-Acyl-sn-glycero-3-phosphoglycerol (n-C14:0) + H+ + Tetradecanoate (n-C14:0)  (periplasm)
   MetaNetX MNXR102982

55. Cardiolipin synthase (periplasmic, n-C16:0)
   2 Phosphatidylglycerol (dihexadecanoyl, n-C16:0) <-> Cardiolipin (tetrahexadecanoyl, n-C16:0) + Glycerol  (periplasm)
   MetaNetX MNXR96784

56. Cardiolipin hydrolase (periplasm, n-C16:0)
   Cardiolipin (tetrahexadecanoyl, n-C16:0) + H2O -> H+ + 1,2-dihexadecanoyl-sn-glycerol 3-phosphate + Phosphatidylglycerol (dihexadecanoyl, n-C16:0)  (periplasm)
   MetaNetX MNXR96777

57. Phosphatidate phosphatase (periplasmic, n-C16:0), EC 3.1.3.4
   H2O + 1,2-dihexadecanoyl-sn-glycerol 3-phosphate -> 1,2-Diacyl-sn-glycerol (dihexadecanoyl, n-C16:0) + Phosphate  (periplasm)
   MetaNetX MNXR102350

58. Phospholipase A1 (phosphatidylglycerol, n-C16:0) (periplasm)
   H2O + Phosphatidylglycerol (dihexadecanoyl, n-C16:0) -> 2-Acyl-sn-glycero-3-phosphoglycerol (n-C16:0) + H+ + Hexadecanoate (n-C16:0)  (periplasm)
   MetaNetX MNXR102984

59. Cardiolipin synthase (periplasmic, n-C18:0)
   2 Phosphatidylglycerol (dioctadecanoyl, n-C18:0) <-> Cardiolipin (tetraoctadecanoyl, n-C18:0) + Glycerol  (periplasm)
   MetaNetX MNXR96787

60. Cardiolipin hydrolase (periplasm, n-C18:0)
   Cardiolipin (tetraoctadecanoyl, n-C18:0) + H2O -> H+ + 1,2-dioctadecanoyl-sn-glycerol 3-phosphate + Phosphatidylglycerol (dioctadecanoyl, n-C18:0)  (periplasm)
   MetaNetX MNXR96779

61. Phosphatidate phosphatase (periplasmic, n-C18:0)
   H2O + 1,2-dioctadecanoyl-sn-glycerol 3-phosphate -> 1,2-Diacyl-sn-glycerol (dioctadecanoyl, n-C18:0) + Phosphate  (periplasm)
   MetaNetX MNXR102354

62. Phospholipase A1 (phosphatidylglycerol, n-C18:0) (periplasm)
   H2O + Phosphatidylglycerol (dioctadecanoyl, n-C18:0) -> 2-Acyl-sn-glycero-3-phosphoglycerol (n-C18:0) + H+ + Octadecanoate (n-C18:0)  (periplasm)
   MetaNetX MNXR102986

63. Cardiolipin synthase (periplasmic, n-C18:1)
   2 Phosphatidylglycerol (dioctadec-11-enoyl, n-C18:1) <-> Cardiolipin (tetraoctadec-11-enoyl, n-C18:1) + Glycerol  (periplasm)
   MetaNetX MNXR96788

64. Cardiolipin hydrolase (periplasm, n-C18:1)
   Cardiolipin (tetraoctadec-11-enoyl, n-C18:1) + H2O -> H+ + 1,2-dioctadec-11-enoyl-sn-glycerol 3-phosphate + Phosphatidylglycerol (dioctadec-11-enoyl, n-C18:1)  (periplasm)
   MetaNetX MNXR96780

65. Phosphatidate phosphatase (periplasmic, n-C18:1)
   H2O + 1,2-dioctadec-11-enoyl-sn-glycerol 3-phosphate -> 1,2-Diacyl-sn-glycerol (dioctadec-11-enoyl, n-C18:1) + Phosphate  (periplasm)
   MetaNetX MNXR102356

66. Phospholipase A1 (phosphatidylglycerol, n-C18:1) (periplasm)
   H2O + Phosphatidylglycerol (dioctadec-11-enoyl, n-C18:1) -> 2-Acyl-sn-glycero-3-phosphoglycerol (n-C18:1) + H+ + Octadecenoate (n-C18:1)  (periplasm)
   MetaNetX MNXR102987

67. Phosphatidylglycerol phosphate phosphatase (periplasm, n-C14:1)
   H2O + Phosphatidylglycerophosphate (ditetradec-7-enoyl, n-C14:1) -> Phosphatidylglycerol (ditetradec-7-enoyl, n-C14:1) + Phosphate  (periplasm)
   MetaNetX MNXR102562

68. Phospholipase A1 (phosphatidylglycerol, n-C14:1) (periplasm)
   H2O + Phosphatidylglycerol (ditetradec-7-enoyl, n-C14:1) -> 2-Acyl-sn-glycero-3-phosphoglycerol (n-C14:1) + H+ + Tetradecenoate (n-C14:1)  (periplasm)
   MetaNetX MNXR102983

69. Phospholipase A2 (phosphatidylglycerol, n-C14:1) (periplasm)
   H2O + Phosphatidylglycerol (ditetradec-7-enoyl, n-C14:1) -> 1-Acyl-sn-glycero-3-phosphoglycerol (n-C14:1) + H+ + Tetradecenoate (n-C14:1)  (periplasm)
   MetaNetX MNXR103005

70. Lysophospholipase L1 (2-acylglycerophosphoglycerol, n-C14:1) (periplasm)
   1-Acyl-sn-glycero-3-phosphoglycerol (n-C14:1) + H2O -> Glycerophosphoglycerol + H+ + Tetradecenoate (n-C14:1)  (periplasm)
   MetaNetX MNXR101157

71. Phosphatidylglycerol phosphate phosphatase (periplasm, n-C16:0), EC 3.1.3.27
   H2O + Phosphatidylglycerophosphate (dihexadecanoyl, n-C16:0) -> Phosphatidylglycerol (dihexadecanoyl, n-C16:0) + Phosphate  (periplasm)
   MetaNetX MNXR102563

72. Phosphatidylglycerol phosphate phosphatase (periplasm, n-C16:1), EC 3.1.3.27
   H2O + Phosphatidylglycerophosphate (dihexadec-9-enoyl, n-C16:1) -> Phosphatidylglycerol (dihexadec-9-enoyl, n-C16:1) + Phosphate  (periplasm)
   MetaNetX MNXR102565

73. Phospholipase A1 (phosphatidylglycerol, n-C16:1) (periplasm)
   H2O + Phosphatidylglycerol (dihexadec-9-enoyl, n-C16:1) -> 2-Acyl-sn-glycero-3-phosphoglycerol (n-C16:1) + H+ + Hexadecenoate (n-C16:1)  (periplasm)
   MetaNetX MNXR102985

74. Phospholipase A2 (phosphatidylglycerol, n-C16:1) (periplasm)
   H2O + Phosphatidylglycerol (dihexadec-9-enoyl, n-C16:1) -> 1-Acyl-sn-glycero-3-phosphoglycerol (n-C16:1) + H+ + Hexadecenoate (n-C16:1)  (periplasm)
   MetaNetX MNXR103007

75. Lysophospholipase L1 (2-acylglycerophosphoglycerol, n-C16:1) (periplasm)
   1-Acyl-sn-glycero-3-phosphoglycerol (n-C16:1) + H2O -> Glycerophosphoglycerol + H+ + Hexadecenoate (n-C16:1)  (periplasm)
   MetaNetX MNXR101159

76. Phosphatidylglycerol phosphate phosphatase (periplasm, n-C18:0), EC 3.1.3.27
   H2O + Phosphatidylglycerophosphate (dioctadecanoyl, n-C18:0) -> Phosphatidylglycerol (dioctadecanoyl, n-C18:0) + Phosphate  (periplasm)
   MetaNetX MNXR102566

77. Phosphatidylglycerol phosphate phosphatase (periplasm, n-C18:1), EC 3.1.3.27
   H2O + Phosphatidylglycerophosphate (dioctadec-11-enoyl, n-C18:1) -> Phosphatidylglycerol (dioctadec-11-enoyl, n-C18:1) + Phosphate  (periplasm)
   MetaNetX MNXR102567

78. Phospholipase A1 (phosphatidylethanolamine, n-C12:0) (periplasm)
   H2O + Phosphatidylethanolamine (didodecanoyl, n-C12:0) -> 2-Acyl-sn-glycero-3-phosphoethanolamine (n-C12:0) + Dodecanoate (n-C12:0) + H+  (periplasm)
   MetaNetX MNXR102974

79. Phospholipase A1 (phosphatidylethanolamine, n-C14:0) (periplasm)
   H2O + Phosphatidylethanolamine (ditetradecanoyl, n-C14:0) -> 2-Acyl-sn-glycero-3-phosphoethanolamine (n-C14:0) + H+ + Tetradecanoate (n-C14:0)  (periplasm)
   MetaNetX MNXR102975

80. Phospholipase A1 (phosphatidylethanolamine, n-C14:1) (periplasm)
   H2O + Phosphatidylethanolamine (ditetradec-7-enoyl, n-C14:1) -> 2-Acyl-sn-glycero-3-phosphoethanolamine (n-C14:1) + H+ + Tetradecenoate (n-C14:1)  (periplasm)
   MetaNetX MNXR102976

81. Phospholipase A1 (phosphatidylethanolamine, n-C16:0) (periplasm), EC 3.1.1.32
   H2O + Phosphatidylethanolamine (dihexadecanoyl, n-C16:0) -> 2-Acyl-sn-glycero-3-phosphoethanolamine (n-C16:0) + H+ + Hexadecanoate (n-C16:0)  (periplasm)
   MetaNetX MNXR102977

82. Phospholipase A1 (phosphatidylethanolamine, n-C16:1) (periplasm)
   H2O + Phosphatidylethanolamine (dihexadec-9enoyl, n-C16:1) -> 2-Acyl-sn-glycero-3-phosphoethanolamine (n-C16:1) + H+ + Hexadecenoate (n-C16:1)  (periplasm)
   MetaNetX MNXR102978

83. Phospholipase A1 (phosphatidylethanolamine, n-C18:0) (periplasm), EC 3.1.1.32
   H2O + Phosphatidylethanolamine (dioctadecanoyl, n-C18:0) -> 2-Acyl-sn-glycero-3-phosphoethanolamine (n-C18:0) + H+ + Octadecanoate (n-C18:0)  (periplasm)
   MetaNetX MNXR102979

84. Phospholipase A1 (phosphatidylethanolamine, n-C18:1) (periplasm)
   H2O + Phosphatidylethanolamine (dioctadec-11-enoyl, n-C18:1) -> 2-Acyl-sn-glycero-3-phosphoethanolamine (n-C18:1) + H+ + Octadecenoate (n-C18:1)  (periplasm)
   MetaNetX MNXR102980

85. Phospholipase A2 (phosphatidate, n-C12:0) (periplasm), EC 3.1.1.4
   H2O + 1,2-didodecanoyl-sn-glycerol 3-phosphate -> 1-dodecanoyl-sn-glycerol 3-phosphate + Dodecanoate (n-C12:0) + H+  (periplasm)
   MetaNetX MNXR102989

86. Lysophospholipase L1 (2-acylglycerophosphotidate, n-C12:0) (periplasm), EC 3.1.1.5
   1-dodecanoyl-sn-glycerol 3-phosphate + H2O -> Dodecanoate (n-C12:0) + Glycerol 3-phosphate + H+  (periplasm)
   MetaNetX MNXR101141